One subsystem of SRR9275310.asm1 (Gibbons-Lab/2021_microbiome_course_data), a genome-scale metabolic model of an organism or community that the file does not name: 8 reactions and 7 genes.
The model file names no subsystems; reactions are grouped by the subsystem or pathway that their identifiers have in BiGG, VMH, KEGG or MetaCyc, so a group may be only a fragment of its pathway.

1. Adenylate kinase (d form)
   DAMP + DATP ⇌ 2 DADP  (cytosol)
   Genes: k141_666_15

2. ADPglucose diphosphatase, EC 3.6.1.13, 3.6.1.21, 3.6.1.9
   ADPglucose + H2O → AMP + D-Glucose 1-phosphate + 2 H+  (cytosol)

3. 3'-Phospho-5'-adenylyl sulfate 3'-phosphohydrolase, EC 3.1.3.7
   H2O + 3'-Phosphoadenylyl sulfate → Adenosine 5'-phosphosulfate + Phosphate  (cytosol)
   Genes: k141_1270_30

4. Adenylate kinase
   CMP + CTP ⇌ 2 CDP  (cytosol)
   Genes: k141_666_15

5. Adenylate kinase
   CTP + DCMP ⇌ CDP + DCDP  (cytosol)
   Genes: k141_666_15

6. Nucleoside-diphosphatase (dUDP), EC 3.6.1.23
   DUDP + H2O → DUMP + H+ + Phosphate  (cytosol)
   Genes: k141_58_29

7. Nucleoside-diphosphate kinase (ATP dIDP), EC 2.7.4.6
   ATP + DIDP; 2'-deoxyinosine-5'-diphosphate(3-) ⇌ ADP + DITP(4-)  (cytosol)
   Genes: k141_350_38 or k141_666_15

8. Sulfate adenylyltransferase, EC 2.7.7.4
   ATP + H+ + Sulfate → Adenosine 5'-phosphosulfate + Diphosphate  (cytosol)
   Genes: k141_1270_28 or (k141_1270_26 and k141_1270_27)

Genes: k141_666_15, k141_1270_30, k141_58_29, k141_350_38, k141_1270_28, k141_1270_26, k141_1270_27

Subsystem: Nucleotides